MAG1 (Sahak212/metabolic_models): (8E,10E)-dodeca-8,10-dienol biosynthesis
Organism: an organism or community that the file does not name
19 reactions and 1 gene.

1. Succinyl-CoA:acetyl-CoA C-acyltransferase (rxn00598_c0), EC 2.3.1.16
   CoA + 3-Oxoadipyl-CoA => Acetyl-CoA + Succinyl-CoA  (cytosol)
   Genes: gnl_Prokka_MAG1_2_891687_890530

2. acetyl-CoA:propanoyl-CoA 2-C-acetyltransferase (rxn00676_c0), EC 2.3.1.16
   Acetyl-CoA + Propionyl-CoA <=> CoA + 2-Methylacetoacetyl-CoA  (cytosol)
   Genes: gnl_Prokka_MAG1_2_891687_890530

3. butanoyl-CoA:acetyl-CoA C-butanoyltransferase (rxn00874_c0), EC 2.3.1.16
   Acetyl-CoA + Butyryl-CoA <=> CoA + 3-Oxohexanoyl-CoA  (cytosol)
   Genes: gnl_Prokka_MAG1_2_891687_890530

4. Octanoyl-CoA:acetyl-CoA C-acyltransferase (rxn02680_c0), EC 2.3.1.16
   Acetyl-CoA + Octanoyl-CoA <=> CoA + 3-Oxodecanoyl-CoA  (cytosol)
   Genes: gnl_Prokka_MAG1_2_891687_890530

5. myristoyl-CoA:acetylCoA C-myristoyltransferase (rxn02804_c0), EC 2.3.1.16
   Acetyl-CoA + Myristoyl-CoA <=> CoA + 3-Oxopalmitoyl-CoA  (cytosol)
   Genes: gnl_Prokka_MAG1_2_891687_890530

6. Decanoyl-CoA:acetyl-CoA C-acyltransferase (rxn03243_c0), EC 2.3.1.16
   Acetyl-CoA + Decanoyl-CoA <=> CoA + 3-Oxododecanoyl-CoA  (cytosol)
   Genes: gnl_Prokka_MAG1_2_891687_890530

7. Hexanoyl-CoA:acetyl-CoA C-acyltransferase (rxn03248_c0), EC 2.3.1.16
   Acetyl-CoA + Hexanoyl-CoA <=> CoA + 3-Oxooctanoyl-CoA  (cytosol)
   Genes: gnl_Prokka_MAG1_2_891687_890530

8. rxn03796 (rxn03796_c0), EC 2.3.1.16
   CoA + Benzoyl acetyl-CoA <=> H+ + Acetyl-CoA + Benzoyl-CoA  (cytosol)
   Genes: gnl_Prokka_MAG1_2_891687_890530

9. Acyl-CoA:acetyl-CoA C-acyltransferase (rxn05831_c0), EC 2.3.1.16
   Acetyl-CoA + Acyl-CoA <=> CoA + 3-Oxoacyl-CoA  (cytosol)
   Genes: gnl_Prokka_MAG1_2_891687_890530

10. Lauroyl-CoA:acetyl-CoA C-acyltransferase (rxn06510_c0), EC 2.3.1.16
   Acetyl-CoA + Lauroyl-CoA <=> CoA + 3-Oxotetradecanoyl-CoA  (cytosol)
   Genes: gnl_Prokka_MAG1_2_891687_890530

11. rxn07681 (rxn07681_c0), EC 2.3.1.16
   Acetyl-CoA + OPC6-CoA <=> CoA + 3-Oxo-OPC8-CoA  (cytosol)
   Genes: gnl_Prokka_MAG1_2_891687_890530

12. rxn07685 (rxn07685_c0), EC 2.3.1.16
   Acetyl-CoA + OPC4-CoA <=> CoA + 3-Oxo-OPC6-CoA  (cytosol)
   Genes: gnl_Prokka_MAG1_2_891687_890530

13. rxn07689 (rxn07689_c0), EC 2.3.1.16
   Acetyl-CoA + (+)-7-Isojasmonic acid CoA <=> CoA + 3-Oxo-OPC4-CoA  (cytosol)
   Genes: gnl_Prokka_MAG1_2_891687_890530

14. rxn07727 (rxn07727_c0), EC 2.3.1.16
   Acetyl-CoA + (4Z,7Z,10Z,13Z,16Z,19Z)-Docosahexaenoyl-CoA <=> CoA + (6Z,9Z,12Z,15Z,18Z,21Z)-3-Oxotetracosahexa-6,9,12,15,18,21-enoyl-CoA  (cytosol)
   Genes: gnl_Prokka_MAG1_2_891687_890530

15. rxn07743 (rxn07743_c0), EC 2.3.1.16
   Acetyl-CoA + (4Z,7Z,10Z,13Z,16Z)-Docosapentaenoyl-CoA <=> CoA + (6Z,9Z,12Z,15Z,18Z)-3-Oxotetracosapenta-6,9,12,15,18-enoyl-CoA  (cytosol)
   Genes: gnl_Prokka_MAG1_2_891687_890530

16. 7-methyl-3-oxo-6-octenoyl-CoA:acetyl-CoA C-acyltransferase (rxn07880_c0), EC 2.3.1.16
   CoA + 7-Methyl-3-oxo-6-octenoyl-CoA <=> Acetyl-CoA + 5-Methylhex-4-enoyl-CoA  (cytosol)
   Genes: gnl_Prokka_MAG1_2_891687_890530

17. 3-methylcrotonyl-CoA:acetyl-CoA C-acyltransferase (rxn07884_c0), EC 2.3.1.16
   CoA + 5-Methyl-3-oxo-4-hexenoyl-CoA <=> H+ + Acetyl-CoA + Dimethylacryloyl-CoA  (cytosol)
   Genes: gnl_Prokka_MAG1_2_891687_890530

18. acetyl-CoA C-acyltransferase, putative / 3-ketoacyl-CoA thiolase, putative (rxn03288_c0), EC 2.3.1.16
   CoA + 3alpha,7alpha-Dihydroxy-5beta-24-oxocholestanoyl-CoA => Propionyl-CoA + Chenodeoxyglycocholoyl-CoA  (cytosol)
   Genes: gnl_Prokka_MAG1_2_891687_890530

19. 3-ketoacyl-CoA thiolase (rxn08767_c0), EC 2.3.1.16
   CoA + 3-Oxostearoyl-CoA => H+ + Acetyl-CoA + Palmitoyl-CoA  (cytosol)
   Genes: gnl_Prokka_MAG1_2_891687_890530